TBhypo680 (celawson87/reverseEcology): Propanoate metabolism
Organism: an organism or community that the file does not name
3 reactions and 1 gene.
The model file names no subsystems; reactions are grouped by the subsystem or pathway that their identifiers have in BiGG, VMH, KEGG or MetaCyc, so a group may be only a fragment of its pathway.

reaction | equation | compartment | EC | gene rule | PMID
rxn00675_c: Propinol adenylate:CoA ligase (AMP-forming) | CoA + Propionyladenylate => AMP + Propionyl-CoA | cytosol | 6.2.1.1, 6.2.1.17 | TBhypo680_CDS_207 | -
rxn00669_c: Propanoate:CoA ligase (ADP-forming) | ATP + CoA + Propionate <=> ADP + Phosphate + Propionyl-CoA | cytosol | 6.2.1.13 | unknown gene and TBhypo680_CDS_207 | -
rxn00986_c: Propanoate:CoA ligase (AMP-forming) | PPi + Propionyladenylate => ATP + H+ + Propionate | cytosol | 6.2.1.1, 6.2.1.17 | TBhypo680_CDS_207 | -